Transport, Inner Membrane in an organism or community that the file does not name (part 3 of 3)
Subsystem of SRR9220556.asm1 (Gibbons-Lab/2021_microbiome_course_data), a genome-scale metabolic model of an organism or community that the file does not name. It holds 406 reactions and 334 genes.
The model file names no subsystems; reactions are grouped by the subsystem or pathway that their identifiers have in BiGG, VMH, KEGG or MetaCyc, so a group may be only a fragment of its pathway.

268. Pantothenate sodium symporter (periplasm)
   Sodium [periplasm] + (R)-Pantothenate [periplasm] -> Sodium [cytosol] + (R)-Pantothenate [cytosol]
   Genes: k141_106_276

269. H+/Propionate symporter (periplasm)
   H+ [periplasm] + Propionate (n-C3:0) [periplasm] -> H+ [cytosol] + Propionate (n-C3:0) [cytosol]
   Genes: k141_135_71

270. Na+/Propionate symporter (periplasm)
   Sodium [periplasm] + Propionate (n-C3:0) [periplasm] -> Sodium [cytosol] + Propionate (n-C3:0) [cytosol]
   Genes: k141_135_71 or k141_18_29

271. 3-phenylpropionate transport via proton symport, reversible (periplasm)
   H+ [periplasm] + Phenylpropanoate [periplasm] -> H+ [cytosol] + Phenylpropanoate [cytosol]
   Genes: k141_86_260

272. L-Prolinylglycine (Pro-Gly) transport via ABC system (periplasm)
   ATP [cytosol] + H2O [cytosol] + L-Prolinylglycine [periplasm] -> ADP [cytosol] + H+ [cytosol] + Phosphate [cytosol] + L-Prolinylglycine [cytosol]
   Genes: k141_77_51 and k141_77_52 and k141_77_53 and k141_77_54 and k141_77_55

273. L-proline transport via ABC system (periplasm)
   ATP [cytosol] + H2O [cytosol] + L-Proline [periplasm] -> ADP [cytosol] + H+ [cytosol] + Phosphate [cytosol] + L-Proline [cytosol]
   Genes: k141_68_23 or (k141_139_74 and k141_139_75) or (k141_68_23 and k141_68_24 and k141_68_25) or (k141_106_286 and k141_106_287 and k141_106_288 and k141_106_289) or (k141_49_117 and k141_49_118 and k141_49_119 and k141_5_43)

274. L-proline reversible transport via proton symport (periplasm)
   H+ [periplasm] + L-Proline [periplasm] -> H+ [cytosol] + L-Proline [cytosol]
   Genes: k141_135_32 or k141_146_102

275. Na+/Proline-L symporter (periplasm)
   Sodium [periplasm] + L-Proline [periplasm] -> Sodium [cytosol] + L-Proline [cytosol]
   Genes: k141_18_29

276. Pseudouridine transport via permease
   Pseudouridine [periplasm] -> Pseudouridine [cytosol]
   Genes: k141_139_115

277. Putrescine transport via ABC system (periplasm), EC 3.6.3.31
   ATP [cytosol] + H2O [cytosol] + Putrescine [periplasm] -> ADP [cytosol] + H+ [cytosol] + Phosphate [cytosol] + Putrescine [cytosol]
   Genes: k141_181_33 or (k141_181_32 and k141_181_33) or (k141_33_17 and k141_33_18) or (k141_181_32 and k141_181_33 and k141_181_35) or (k141_181_32 and k141_181_33 and k141_181_34 and k141_181_35) or (k141_186_73 and k141_186_74 and k141_186_75 and k141_186_76) or (k141_33_16 and k141_33_17 and k141_33_18 and k141_33_19)

278. Putrescine/ornithine antiporter (periplasm)
   Ornithine [cytosol] + Putrescine [periplasm] <-> Ornithine [periplasm] + Putrescine [cytosol]
   Genes: k141_155_111

279. Arginine/ornithine antiporter (periplasm)
   L-Arginine [periplasm] + Ornithine [cytosol] <-> L-Arginine [cytosol] + Ornithine [periplasm]
   Genes: k141_129_92

280. Arginine/agmatine antiport (periplasm)
   Agmatine [cytosol] + L-Arginine [periplasm] <-> Agmatine [periplasm] + L-Arginine [cytosol]
   Genes: k141_135_27

281. L-arginine transport out via proton antiport (cytoplasm to periplasm)
   L-Arginine [cytosol] + H+ [periplasm] -> L-Arginine [periplasm] + H+ [cytosol]
   Genes: k141_82_84

282. L-arginine transport via ABC system (periplasm), EC 3.6.3.21
   L-Arginine [periplasm] + ATP [cytosol] + H2O [cytosol] -> ADP [cytosol] + L-Arginine [cytosol] + H+ [cytosol] + Phosphate [cytosol]
   Genes: (k141_29_15 and k141_86_54) or (k141_86_54 and k141_86_55 and k141_86_56) or (k141_106_286 and k141_106_287 and k141_106_288 and k141_106_289) or (k141_33_23 and k141_33_24 and k141_33_25 and k141_33_26) or (k141_86_54 and k141_86_55 and k141_86_56 and k141_86_58) or (k141_33_22 and k141_33_23 and k141_33_24 and k141_33_25 and k141_33_26)

283. L lysine transport in via proton symport  periplasm
   L-Arginine [periplasm] + H+ [periplasm] -> L-Arginine [cytosol] + H+ [cytosol]
   Genes: k141_139_107

284. Ornithine transport via ABC system (periplasm), EC 3.6.3.21
   ATP [cytosol] + H2O [cytosol] + Ornithine [periplasm] -> ADP [cytosol] + H+ [cytosol] + Ornithine [cytosol] + Phosphate [cytosol]
   Genes: (k141_86_54 and k141_86_55 and k141_86_56) or (k141_33_22 and k141_86_54 and k141_86_55 and k141_86_56) or (k141_86_54 and k141_86_55 and k141_86_56 and k141_86_58)

285. Putrescine transport in via proton symport
   H+ [periplasm] + Putrescine [periplasm] -> H+ [cytosol] + Putrescine [cytosol]
   Genes: k141_122_41 or k141_155_111 or k141_29_114

286. Pyridoxamine import
   Pyridoxamine [periplasm] -> Pyridoxamine [cytosol]

287. Pyridoxine import
   Pyridoxine [periplasm] -> Pyridoxine [cytosol]

288. Pyridoxal import
   Pyridoxal [periplasm] -> Pyridoxal [cytosol]

289. Pyruvate reversible transport via proton symport (periplasm)
   H+ [periplasm] + Pyruvate [periplasm] -> H+ [cytosol] + Pyruvate [cytosol]
   Genes: k141_135_71

290. Pyruvate transport via sodium symport
   Sodium [periplasm] + Pyruvate [periplasm] -> Sodium [cytosol] + Pyruvate [cytosol]
   Genes: k141_135_71

291. P methyltoluene passive diffusion
   P-methyltoluene [periplasm] -> P-methyltoluene [cytosol]

292. Quinateproton symport transport
   H+ [periplasm] + Quinate [periplasm] -> H+ [cytosol] + Quinate [cytosol]
   Genes: k141_129_66

293. D-ribose transport via ABC system (periplasm), EC 3.6.3.17
   ATP [cytosol] + H2O [cytosol] + D-Ribose [periplasm] -> ADP [cytosol] + H+ [cytosol] + Phosphate [cytosol] + D-Ribose [cytosol]
   Genes: k141_139_100 or (k141_139_100 and k141_85_89 and k141_85_90) or (k141_153_6 and k141_85_89 and k141_85_90) or (k141_81_90 and k141_81_91 and k141_81_92) or (k141_81_90 and k141_81_92 and k141_81_93) or (k141_85_87 and k141_85_88 and k141_85_89) or (k141_81_90 and k141_81_91 and k141_81_92 and k141_81_93) or (k141_85_87 and k141_85_88 and k141_85_89 and k141_85_90)

294. L-rhamnose transport via proton symport (periplasm)
   H+ [periplasm] + L-Rhamnose [periplasm] -> H+ [cytosol] + L-Rhamnose [cytosol]
   Genes: k141_110_59

295. Salmochelin S4 transport via ABC system periplasm
   ATP [cytosol] + H2O [cytosol] + Salmochelin-S4 [cytosol] -> ADP [cytosol] + H+ [cytosol] + Phosphate [cytosol] + Salmochelin-S4 [periplasm]
   Genes: k141_146_51 or k141_33_74

296. Salmochelin SX facilitated transport periplasm
   Salmochelin-SX [periplasm] <-> Salmochelin-SX [cytosol]

297. Shikimate transport in via proton symport (periplasm)
   H+ [periplasm] + Shikimate [periplasm] -> H+ [cytosol] + Shikimate [cytosol]
   Genes: k141_129_66 or k141_29_69

298. Sulfite transport via ABC system (periplasm)
   ATP [cytosol] + H2O [cytosol] + Sulfite [periplasm] -> ADP [cytosol] + H+ [cytosol] + Phosphate [cytosol] + Sulfite [cytosol]
   Genes: k141_110_69 and k141_86_148 and k141_86_149 and k141_86_150

299. Sulfate transport via sodium symport
   Sodium [periplasm] + Sulfate [periplasm] -> Sodium [cytosol] + Sulfate [cytosol]
   Genes: k141_86_40

300. Sulfoacetate transport via ABC system (periplasm)
   ATP [cytosol] + H2O [cytosol] + Sulfoacetate [periplasm] -> ADP [cytosol] + H+ [cytosol] + Phosphate [cytosol] + Sulfoacetate [cytosol]
   Genes: k141_18_92 or k141_5_6 or (k141_18_92 and k141_18_95) or (k141_5_5 and k141_5_6) or (k141_18_92 and k141_18_94 and k141_18_95) or (k141_5_5 and k141_5_6 and k141_5_7)

301. D-tartrate transport via proton symport (3 H) (periplasm)
   3 H+ [periplasm] + D-tartrate [periplasm] -> 3 H+ [cytosol] + D-tartrate [cytosol]
   Genes: k141_135_18

302. Taurine transport via ABC system (periplasm), EC 3.6.3.36
   ATP [cytosol] + H2O [cytosol] + Taurine [periplasm] -> ADP [cytosol] + H+ [cytosol] + Phosphate [cytosol] + Taurine [cytosol]
   Genes: k141_5_6 or (k141_5_5 and k141_5_6) or (k141_18_92 and k141_18_94 and k141_18_95) or (k141_5_5 and k141_5_6 and k141_5_7)

303. Thiocyanate transport via diffusion  periplasm to periplasm
   Thiocyanate [periplasm] <-> Thiocyanate [cytosol]
   Genes: none (spontaneous)

304. Thymidine transport in via proton symport (periplasm)
   H+ [periplasm] + Thymidine [periplasm] -> H+ [cytosol] + Thymidine [cytosol]
   Genes: k141_183_4 or k141_86_126

305. Thiamine transport via ABC system (periplasm)
   ATP [cytosol] + H2O [cytosol] + Thiamin [periplasm] -> ADP [cytosol] + H+ [cytosol] + Phosphate [cytosol] + Thiamin [cytosol]
   Genes: k141_34_70 and k141_34_71 and k141_34_72

306. Thymine transport out via proton antiport  periplasm
   H+ [periplasm] + Thymine [periplasm] -> H+ [cytosol] + Thymine [cytosol]
   Genes: k141_121_12

307. Trinitrotoluene transport via diffusion  periplasm to cytosol  irreversible
   2 4 6 Trinitrotoluene [periplasm] -> 2 4 6 Trinitrotoluene [cytosol]

308. Toluene transport via diffusion
   Toluene [periplasm] -> Toluene [cytosol]

309. Tetracycline transport
   H+ [periplasm] + Tetracycline [periplasm] -> H+ [cytosol] + Tetracycline [cytosol]

310. Uric acid transporter
   H+ [periplasm] + Urate [periplasm] -> H+ [cytosol] + Urate [cytosol]
   Genes: k141_82_51

311. Uracil transport in via proton symport (periplasm)
   H+ [periplasm] + Uracil [periplasm] -> H+ [cytosol] + Uracil [cytosol]
   Genes: k141_141_19 or k141_18_39 or k141_82_51 or k141_86_216

312. Urea transport via facilitate diffusion (periplasm)
   Urea [periplasm] <-> Urea [cytosol]
   Genes: k141_110_79

313. Uridine transport in via proton symport (periplasm)
   H+ [periplasm] + Uridine [periplasm] -> H+ [cytosol] + Uridine [cytosol]
   Genes: k141_183_4 or k141_86_126

314. Xanthine transport in via proton symport (periplasm)
   H+ [periplasm] + Xanthine [periplasm] -> H+ [cytosol] + Xanthine [cytosol]
   Genes: k141_141_19 or k141_82_46 or k141_82_51 or k141_86_216

315. Xanthosine transport via proton symport (periplasm)
   H+ [periplasm] + Xanthosine [periplasm] -> H+ [cytosol] + Xanthosine [cytosol]
   Genes: k141_86_132

316. L-xylulose transport in via proton symport (periplasm)
   H+ [periplasm] + L-Xylulose [periplasm] -> H+ [cytosol] + L-Xylulose [cytosol]
   Genes: k141_77_16 and k141_77_17 and k141_77_18

317. D-xylose transport via ABC system (periplasm)
   ATP [cytosol] + H2O [cytosol] + D-Xylose [periplasm] -> ADP [cytosol] + H+ [cytosol] + Phosphate [cytosol] + D-Xylose [cytosol]
   Genes: k141_77_28 and k141_77_29 and k141_77_30

318. D-xylose transport in via proton symport (periplasm)
   H+ [periplasm] + D-Xylose [periplasm] -> H+ [cytosol] + D-Xylose [cytosol]
   Genes: k141_135_107 or k141_141_16

319. 4-hydroxybenzoate transport out via antiporter
   4-Hydroxybenzoate [cytosol] + H+ [periplasm] -> 4-Hydroxybenzoate [periplasm] + H+ [cytosol]
   Genes: k141_106_260 and k141_106_261

320. UHBZ1t LPAREN pp RPAREN
   4-Hydroxybenzoate [periplasm] + H+ [periplasm] -> 4-Hydroxybenzoate [cytosol] + H+ [cytosol]
   Genes: k141_139_90

321. Autoinducer-2 ABC transporter
   ATP [cytosol] + H2O [cytosol] + (2R,4S)-2-methyl-2,3,3,4-tetrahydroxytetrahydrofuran [periplasm] -> ADP [cytosol] + H+ [cytosol] + (2R,4S)-2-methyl-2,3,3,4-tetrahydroxytetrahydrofuran [cytosol] + Phosphate [cytosol]
   Genes: k141_129_30 and k141_129_31 and k141_129_32 and k141_129_33

322. Quorum signal AI-2 exporter
   (2R,4S)-2-methyl-2,3,3,4-tetrahydroxytetrahydrofuran [cytosol] -> (2R,4S)-2-methyl-2,3,3,4-tetrahydroxytetrahydrofuran [periplasm]
   Genes: k141_129_88

323. L-alanine transport via ABC system (periplasm)
   L-Alanine [periplasm] + ATP [cytosol] + H2O [cytosol] -> ADP [cytosol] + L-Alanine [cytosol] + H+ [cytosol] + Phosphate [cytosol]
   Genes: (k141_49_117 and k141_49_118 and k141_49_119 and k141_5_43) or (k141_49_117 and k141_49_118 and k141_49_119 and k141_49_120 and k141_49_121) or (k141_49_117 and k141_49_118 and k141_49_119 and k141_49_120 and k141_49_123)

324. L-alanine export via facilited diffusion
   L-Alanine [cytosol] -> L-Alanine [periplasm]
   Genes: k141_68_16

325. L-alanine transport in via proton symport (periplasm)
   L-Alanine [periplasm] + H+ [periplasm] -> L-Alanine [cytosol] + H+ [cytosol]
   Genes: k141_135_10 or k141_81_72 or k141_97_31

326. L-alanine transport in via sodium symport (periplasm)
   L-Alanine [periplasm] + Sodium [periplasm] -> L-Alanine [cytosol] + Sodium [cytosol]
   Genes: k141_34_129

327. L-arabinose transport via ABC system (periplasm), EC 3.6.3.17
   L-Arabinose [periplasm] + ATP [cytosol] + H2O [cytosol] -> ADP [cytosol] + L-Arabinose [cytosol] + H+ [cytosol] + Phosphate [cytosol]
   Genes: k141_178_1 and k141_178_2 and k141_29_1

328. L-arabinose transport via proton antiport (periplasm)
   L-Arabinose [cytosol] + H+ [periplasm] -> L-Arabinose [periplasm] + H+ [cytosol]
   Genes: k141_129_45

329. L-arabinose transport via proton symport (periplasm)
   L-Arabinose [periplasm] + H+ [periplasm] -> L-Arabinose [cytosol] + H+ [cytosol]
   Genes: k141_68_181

330. Lysine/Cadaverine antiporter (periplasm)
   1,5-Diaminopentane [cytosol] + H+ [periplasm] + L-Lysine [periplasm] -> 1,5-Diaminopentane [periplasm] + H+ [cytosol] + L-Lysine [cytosol]
   Genes: k141_135_8

331. L-lysine transport out via proton antiport (cytoplasm to periplasm)
   H+ [periplasm] + L-Lysine [cytosol] -> H+ [cytosol] + L-Lysine [periplasm]
   Genes: k141_33_37 or k141_82_84

332. L-lysine transport via ABC system (periplasm), EC 3.6.3.21
   ATP [cytosol] + H2O [cytosol] + L-Lysine [periplasm] -> ADP [cytosol] + H+ [cytosol] + L-Lysine [cytosol] + Phosphate [cytosol]
   Genes: (k141_29_15 and k141_86_54) or (k141_86_54 and k141_86_55 and k141_86_56) or (k141_106_289 and k141_33_23 and k141_86_56 and k141_86_58) or (k141_33_22 and k141_86_54 and k141_86_55 and k141_86_56) or (k141_86_54 and k141_86_55 and k141_86_56 and k141_86_58)

333. L-lysine transport in via proton symport (periplasm)
   H+ [periplasm] + L-Lysine [periplasm] -> H+ [cytosol] + L-Lysine [cytosol]
   Genes: k141_139_107

334. Cadmium (Cd+2) transport out via proton antiport (periplasm)
   Cadmium [cytosol] + H+ [periplasm] + Potassium [periplasm] -> Cadmium [periplasm] + H+ [cytosol] + Potassium [cytosol]
   Genes: k141_155_16 or k141_24_3 or (k141_110_66 and k141_155_16)

335. Ammonium transport out via K+ antiport (periplasm)
   Potassium [cytosol] + Ammonium [periplasm] -> Potassium [periplasm] + Ammonium [cytosol]
   Genes: k141_146_48

336. Cobalt transport out via proton antiporter (periplasm)
   Co2+ [cytosol] + H+ [periplasm] + Potassium [periplasm] -> Co2+ [periplasm] + H+ [cytosol] + Potassium [cytosol]
   Genes: k141_155_16 or k141_24_3 or (k141_110_66 and k141_155_16)

337. Iron(II) transport out via antiport (periplasm)
   Fe2+ [cytosol] + H+ [periplasm] + Potassium [periplasm] -> Fe2+ [periplasm] + H+ [cytosol] + Potassium [cytosol]
   Genes: k141_155_16 or (k141_110_66 and k141_155_16)

338. Iron (II) transport via ABC system (GTP) (periplasm)
   Fe2+ [periplasm] + GTP [cytosol] + H2O [cytosol] -> Fe2+ [cytosol] + GDP [cytosol] + H+ [cytosol] + Phosphate [cytosol]
   Genes: k141_49_66

339. H+/K+ gastric/non-gastric P-ATPase and ABC ATPase (periplasm), EC 3.6.3.10, 3.6.3.12
   ATP [cytosol] + H2O [cytosol] + Potassium [periplasm] -> ADP [cytosol] + H+ [periplasm] + Potassium [cytosol] + Phosphate [cytosol]
   Genes: k141_155_116 and k141_155_117 and k141_155_118

340. Nickel transport out via antiport (periplasm)
   H+ [periplasm] + Potassium [periplasm] + Nickel [cytosol] -> H+ [cytosol] + Potassium [cytosol] + Nickel [periplasm]
   Genes: k141_155_16 or k141_24_3 or (k141_110_66 and k141_155_16)

341. Zinc transport out via antiport (periplasm)
   H+ [periplasm] + Potassium [periplasm] + Zinc [cytosol] -> H+ [cytosol] + Potassium [cytosol] + Zinc [periplasm]
   Genes: k141_155_16 or k141_24_3 or (k141_110_66 and k141_155_16)

342. Choline transport via ABC system (periplasm)
   ATP [cytosol] + Choline [periplasm] + H2O [cytosol] -> ADP [cytosol] + Choline [cytosol] + H+ [cytosol] + Phosphate [cytosol]
   Genes: (k141_139_74 and k141_139_75) or (k141_68_23 and k141_68_24) or (k141_139_74 and k141_139_75 and k141_139_76) or (k141_139_74 and k141_139_75 and k141_139_76 and k141_139_77)

343. Choline transport via proton antiport (periplasm)
   Choline [cytosol] + H+ [periplasm] -> Choline [periplasm] + H+ [cytosol]
   Genes: k141_119_14

344. Choline transport via proton symport (periplasm)
   Choline [periplasm] + H+ [periplasm] -> Choline [cytosol] + H+ [cytosol]
   Genes: k141_178_100 or k141_5_57

345. Choline  sodium cotransport
   Choline [periplasm] + Sodium [periplasm] -> Choline [cytosol] + Sodium [cytosol]
   Genes: k141_5_57

346. D-carnitine transport via ABC system (periplasm)
   ATP [cytosol] + D-Carnitine [periplasm] + H2O [cytosol] -> ADP [cytosol] + D-Carnitine [cytosol] + H+ [cytosol] + Phosphate [cytosol]
   Genes: k141_68_23 and k141_68_24 and k141_68_25

347. L-carnitine/D-carnitine antiporter (periplasm)
   D-Carnitine [cytosol] + L-Carnitine [periplasm] -> D-Carnitine [periplasm] + L-Carnitine [cytosol]
   Genes: k141_34_96

348. D-carnitine outward transport (H+ antiport)
   D-Carnitine [periplasm] + H+ [periplasm] -> D-Carnitine [cytosol] + H+ [cytosol]
   Genes: k141_135_32

349. Chromate transport via ABC system (periplasm)
   ATP [cytosol] + Chromate [periplasm] + H2O [cytosol] -> ADP [cytosol] + Chromate [cytosol] + H+ [cytosol] + Phosphate [cytosol]
   Genes: k141_110_69 and k141_86_148 and k141_86_149 and k141_86_150

350. Chromate transport out via proton antiport (cytoplasm to periplasm)
   Chromate [cytosol] + H+ [periplasm] -> Chromate [periplasm] + H+ [cytosol]

351. L-cysteine export via ABC system (cytoplasm to periplasm), EC 3.6.3.21
   ATP [cytosol] + L-Cysteine [cytosol] + H2O [cytosol] -> ADP [cytosol] + L-Cysteine [periplasm] + H+ [cytosol] + Phosphate [cytosol]
   Genes: k141_33_48 and k141_33_49

352. L-cysteine uptake via ABC system (periplasm), EC 3.6.3.21
   ATP [cytosol] + L-Cysteine [periplasm] + H2O [cytosol] -> ADP [cytosol] + L-Cysteine [cytosol] + H+ [cytosol] + Phosphate [cytosol]
   Genes: k141_29_14 and k141_29_15 and k141_29_17

353. L-cysteine export via facilitated transport
   L-Cysteine [cytosol] -> L-Cysteine [periplasm]
   Genes: k141_129_56 or k141_153_37

354. D-arabinose transport via ABC system (periplasm)
   D Arabinose [periplasm] + ATP [cytosol] + H2O [cytosol] -> ADP [cytosol] + D Arabinose [cytosol] + H+ [cytosol] + Phosphate [cytosol]
   Genes: k141_178_1 and k141_178_2 and k141_29_1

355. D-arabinose transport via proton antiport (periplasm)
   D Arabinose [cytosol] + H+ [periplasm] -> D Arabinose [periplasm] + H+ [cytosol]
   Genes: k141_129_45

356. D-arabinose transport via proton symport (periplasm)
   D Arabinose [periplasm] + H+ [periplasm] -> D Arabinose [cytosol] + H+ [cytosol]
   Genes: k141_68_181

357. Formate transport via proton symport (uptake only, periplasm)
   Formate [periplasm] + H+ [periplasm] -> Formate [cytosol] + H+ [cytosol]
   Genes: k141_33_64 or k141_86_211 or k141_86_94

358. Formate transport via diffusion (cytoplasm to periplasm)
   Formate [cytosol] -> Formate [periplasm]
   Genes: k141_33_64 or k141_86_211

359. Oxalate:Formate antiporter (periplasm)
   Formate [cytosol] + Oxalate [periplasm] <-> Formate [periplasm] + Oxalate [cytosol]
   Genes: k141_77_49

360. Glycine betaine transport via ABC system (periplasm)
   ATP [cytosol] + Glycine betaine [periplasm] + H2O [cytosol] -> ADP [cytosol] + Glycine betaine [cytosol] + H+ [cytosol] + Phosphate [cytosol]
   Genes: (k141_139_74 and k141_139_75) or (k141_68_23 and k141_68_24) or (k141_139_74 and k141_139_75 and k141_139_76) or (k141_68_23 and k141_68_24 and k141_68_25) or (k141_139_74 and k141_139_75 and k141_139_76 and k141_139_77)

361. Glycine betaine transport via proton antiport (periplasm)
   Glycine betaine [cytosol] + H+ [periplasm] -> Glycine betaine [periplasm] + H+ [cytosol]
   Genes: k141_119_14

362. Glycine betaine transport via proton symport (periplasm)
   Glycine betaine [periplasm] + H+ [periplasm] -> Glycine betaine [cytosol] + H+ [cytosol]
   Genes: k141_135_32 or k141_178_100

363. Betaine transport  sodium symport
   Glycine betaine [periplasm] + Sodium [periplasm] -> Glycine betaine [cytosol] + Sodium [cytosol]
   Genes: k141_5_57

364. Glycine transport in via proton symport (periplasm)
   Glycine [periplasm] + H+ [periplasm] -> Glycine [cytosol] + H+ [cytosol]
   Genes: k141_178_100 or k141_81_72 or k141_97_31

365. Glycine transport via facillitated diffusion
   Glycine [cytosol] <-> Glycine [periplasm]
   Genes: k141_110_79

366. Glycine transport in via sodium symport (periplasm)
   Glycine [periplasm] + Sodium [periplasm] -> Glycine [cytosol] + Sodium [cytosol]
   Genes: k141_34_129

367. Guanosine transport in via proton symport (periplasm)
   Guanosine [periplasm] + H+ [periplasm] -> Guanosine [cytosol] + H+ [cytosol]
   Genes: k141_183_4

368. Guanosine transport out via proton antiport (periplasm)
   Guanosine [cytosol] + H+ [periplasm] -> Guanosine [periplasm] + H+ [cytosol]
   Genes: k141_85_2

369. Glutathione export via ABC system (cytoplasm to periplasm)
   ATP [cytosol] + Reduced glutathione [cytosol] + H2O [cytosol] -> ADP [cytosol] + Reduced glutathione [periplasm] + H+ [cytosol] + Phosphate [cytosol]
   Genes: k141_146_50 or (k141_33_48 and k141_33_49)

370. Reduced glutathione via ABC system (periplasm)
   ATP [cytosol] + Reduced glutathione [periplasm] + H2O [cytosol] -> ADP [cytosol] + Reduced glutathione [cytosol] + H+ [cytosol] + Phosphate [cytosol]
   Genes: k141_91_50 and k141_91_51 and k141_91_52 and k141_91_53

371. L-isoleucine transport via ABC system (periplasm)
   ATP [cytosol] + H2O [cytosol] + L-Isoleucine [periplasm] -> ADP [cytosol] + H+ [cytosol] + L-Isoleucine [cytosol] + Phosphate [cytosol]
   Genes: (k141_106_286 and k141_106_287 and k141_106_288 and k141_106_289) or (k141_49_117 and k141_49_118 and k141_49_119 and k141_49_123) or (k141_49_117 and k141_49_118 and k141_49_119 and k141_49_120 and k141_49_121) or (k141_49_117 and k141_49_118 and k141_49_119 and k141_49_120 and k141_49_123)

372. L-isoleucine transport out via proton antiport (periplasm)
   H+ [periplasm] + L-Isoleucine [cytosol] -> H+ [cytosol] + L-Isoleucine [periplasm]
   Genes: k141_81_8

373. L-isoleucine reversible transport via proton symport (periplasm)
   H+ [periplasm] + L-Isoleucine [periplasm] -> H+ [cytosol] + L-Isoleucine [cytosol]
   Genes: k141_146_103

374. Inosine transport in via proton symport (periplasm)
   H+ [periplasm] + Inosine [periplasm] -> H+ [cytosol] + Inosine [cytosol]
   Genes: k141_183_4 or k141_86_126 or k141_86_132

375. Inosine transport out via proton antiport (perisplasm)
   H+ [periplasm] + Inosine [cytosol] -> H+ [cytosol] + Inosine [periplasm]
   Genes: k141_85_2

376. Lactose transport via proton aniport (periplasm)
   H+ [periplasm] + Lactose [cytosol] -> H+ [cytosol] + Lactose [periplasm]
   Genes: k141_129_45 or k141_139_121

377. Lactose transport via proton symport (periplasm)
   H+ [periplasm] + Lactose [periplasm] -> H+ [cytosol] + Lactose [cytosol]
   Genes: k141_5_25

378. L-leucine transport via ABC system (periplasm)
   ATP [cytosol] + H2O [cytosol] + L-Leucine [periplasm] -> ADP [cytosol] + H+ [cytosol] + L-Leucine [cytosol] + Phosphate [cytosol]
   Genes: (k141_106_286 and k141_106_287 and k141_106_288 and k141_106_289) or (k141_49_117 and k141_49_118 and k141_49_119 and k141_49_120) or (k141_49_117 and k141_49_118 and k141_49_119 and k141_49_123) or (k141_49_117 and k141_49_118 and k141_49_119 and k141_5_43) or (k141_49_117 and k141_49_118 and k141_49_119 and k141_49_120 and k141_49_121) or (k141_49_117 and k141_49_118 and k141_49_119 and k141_49_120 and k141_49_123)

379. L-leucine transport out via proton antiport (periplasm)
   H+ [periplasm] + L-Leucine [cytosol] -> H+ [cytosol] + L-Leucine [periplasm]
   Genes: k141_178_103 or k141_81_8

380. L-leucine reversible transport via proton symport (periplasm)
   H+ [periplasm] + L-Leucine [periplasm] -> H+ [cytosol] + L-Leucine [cytosol]
   Genes: k141_146_103

381. Melibiose transport in via symport (periplasm)
   H+ [periplasm] + Melibiose [periplasm] -> H+ [cytosol] + Melibiose [cytosol]
   Genes: k141_110_23 or k141_135_21 or k141_135_22 or k141_5_25

382. Melibiose transport in via antiport (periplasm)
   H+ [periplasm] + Melibiose [cytosol] -> H+ [cytosol] + Melibiose [periplasm]
   Genes: k141_129_45

383. L-methionine transport via ABC system (periplasm)
   ATP [cytosol] + H2O [cytosol] + L-Methionine [periplasm] -> ADP [cytosol] + H+ [cytosol] + L-Methionine [cytosol] + Phosphate [cytosol]
   Genes: (k141_142_59 and k141_142_60) or (k141_142_58 and k141_142_59 and k141_142_60) or (k141_106_286 and k141_106_287 and k141_106_288 and k141_106_289)

384. L-methionine tranport out via proton antiport (periplasm)
   H+ [periplasm] + L-Methionine [cytosol] -> H+ [cytosol] + L-Methionine [periplasm]
   Genes: k141_178_103 or k141_81_8

385. Manganese transport in via permease (no H+)
   Manganese [cytosol] -> Manganese [periplasm]
   Genes: k141_178_79

386. Manganese (Mn+2) transport in via proton symport (periplasm)
   H+ [periplasm] + Manganese [periplasm] -> H+ [cytosol] + Manganese [cytosol]
   Genes: k141_86_125 or (k141_54_5 and k141_54_6 and k141_54_7)

387. Protoheme transport via ABC system  periplasm to cytosol
   ATP [cytosol] + H2O [cytosol] + Protoheme [periplasm] -> ADP [cytosol] + H+ [cytosol] + Protoheme [cytosol] + Phosphate [cytosol]
   Genes: k141_27_13 and k141_27_14 and k141_27_18

388. Protoheme transport via ABC system (periplasm), EC 3.6.3.41
   ATP [cytosol] + H2O [cytosol] + Protoheme [cytosol] -> ADP [cytosol] + H+ [cytosol] + Protoheme [periplasm] + Phosphate [cytosol]
   Genes: (k141_139_148 and k141_139_149 and k141_139_150) or (k141_139_146 and k141_139_147 and k141_139_148 and k141_139_149 and k141_139_150)

389. L-phenylalanine reversible transport via proton symport (periplasm)
   H+ [periplasm] + L-Phenylalanine [periplasm] -> H+ [cytosol] + L-Phenylalanine [cytosol]
   Genes: k141_10_18 or k141_155_17 or k141_34_29 or k141_49_136

390. L-phenylalanine transport out (periplasm)
   L-Phenylalanine [cytosol] -> L-Phenylalanine [periplasm]
   Genes: k141_10_18

391. L-serine reversible transport via proton symport (periplasm)
   H+ [periplasm] + L-Serine [periplasm] -> H+ [cytosol] + L-Serine [cytosol]
   Genes: k141_106_148 or k141_68_138

392. L-serine export via facilitated transport
   L-Serine [cytosol] -> L-Serine [periplasm]
   Genes: k141_129_56

393. L-serine via sodium symport (periplasm)
   Sodium [periplasm] + L-Serine [periplasm] -> Sodium [cytosol] + L-Serine [cytosol]
   Genes: k141_106_119

394. Spermidine transport via ABC system (periplasm), EC 3.6.3.31
   ATP [cytosol] + H2O [cytosol] + Spermidine [periplasm] -> ADP [cytosol] + H+ [cytosol] + Phosphate [cytosol] + Spermidine [cytosol]
   Genes: (k141_181_32 and k141_181_33) or (k141_33_17 and k141_33_18) or (k141_181_32 and k141_181_33 and k141_181_35) or (k141_181_32 and k141_181_33 and k141_181_34 and k141_181_35) or (k141_186_73 and k141_186_74 and k141_186_75 and k141_186_76)

395. Spermidine transport out via proton antiport (periplasm)
   H+ [periplasm] + Spermidine [cytosol] -> H+ [cytosol] + Spermidine [periplasm]
   Genes: k141_129_86 and k141_129_87

396. L-threonine transport via ABC system (periplasm)
   ATP [cytosol] + H2O [cytosol] + L-Threonine [periplasm] -> ADP [cytosol] + H+ [cytosol] + Phosphate [cytosol] + L-Threonine [cytosol]
   Genes: (k141_49_117 and k141_49_118 and k141_49_119 and k141_49_120 and k141_49_121) or (k141_49_117 and k141_49_118 and k141_49_119 and k141_49_120 and k141_49_123)

397. L-threonine efflux transport via proton antiport (periplasm)
   H+ [periplasm] + L-Threonine [cytosol] -> H+ [cytosol] + L-Threonine [periplasm]
   Genes: k141_91_72 or k141_97_56

398. L-threonine reversible transport via proton symport (periplasm)
   H+ [periplasm] + L-Threonine [periplasm] -> H+ [cytosol] + L-Threonine [cytosol]
   Genes: k141_106_148

399. L-threonine  via sodium symport (periplasm)
   Sodium [periplasm] + L-Threonine [periplasm] -> Sodium [cytosol] + L-Threonine [cytosol]
   Genes: k141_106_119

400. L-tryptophan reversible transport via proton symport (periplasm)
   H+ [periplasm] + L-Tryptophan [periplasm] -> H+ [cytosol] + L-Tryptophan [cytosol]
   Genes: k141_106_189 or k141_10_18 or k141_34_29 or k141_49_136 or k141_85_52

401. L-tryptophan transport out (periplasm)
   L-Tryptophan [cytosol] -> L-Tryptophan [periplasm]
   Genes: k141_10_18

402. L-tyrosine reversible transport via proton symport (periplasm)
   H+ [periplasm] + L-Tyrosine [periplasm] -> H+ [cytosol] + L-Tyrosine [cytosol]
   Genes: k141_10_18 or k141_155_17 or k141_29_7 or k141_34_29 or k141_49_136

403. L-tyrosine transport out (periplasm)
   L-Tyrosine [cytosol] -> L-Tyrosine [periplasm]
   Genes: k141_10_18

404. L-valine transport via ABC system (periplasm)
   ATP [cytosol] + H2O [cytosol] + L-Valine [periplasm] -> ADP [cytosol] + H+ [cytosol] + Phosphate [cytosol] + L-Valine [cytosol]
   Genes: (k141_106_286 and k141_106_287 and k141_106_288 and k141_106_289) or (k141_49_117 and k141_49_118 and k141_49_119 and k141_49_123) or (k141_49_117 and k141_49_118 and k141_49_119 and k141_49_120 and k141_49_121) or (k141_49_117 and k141_49_118 and k141_49_119 and k141_49_120 and k141_49_123)

405. L-valine transport out via proton antiport (periplasm)
   H+ [periplasm] + L-Valine [cytosol] -> H+ [cytosol] + L-Valine [periplasm]
   Genes: k141_81_8 or (k141_68_27 and k141_68_28)

406. L-valine reversible transport via proton symport (periplasm)
   H+ [periplasm] + L-Valine [periplasm] -> H+ [cytosol] + L-Valine [cytosol]
   Genes: k141_146_103 or (k141_68_27 and k141_68_28)